Vitamin B6 metabolism in Actinobacillus pleuropneumoniae serovar 3 str JL03
Subsystem of AGORA2 Actinobacillus pleuropneumoniae serovar 3 str JL03, a genome-scale metabolic model of Actinobacillus pleuropneumoniae serovar 3 str JL03, version 2.01. It holds 11 reactions and 15 genes.

1. Erythronate 4-phosphate (4per) dehydrogenase (PERD), EC 1.1.1.290
   4-Phospho-D-erythronate + Nicotinamide adenine dinucleotide <-> proton + Nicotinamide adenine dinucleotide - reduced + 2-Oxo-3-hydroxy-4-phosphobutanoate  (cytosol)
   Genes: 434271.4.1467_4.peg
   MetaNetX MNXR4160

2. O-Phospho-4-hydroxy-L-threonine:2-oxoglutarate aminotransferase (OHPBAT), EC 2.6.1.52
   L-glutamate + 2-Oxo-3-hydroxy-4-phosphobutanoate <-> 2-Oxoglutarate + O-Phospho-4-hydroxy-L-threonine  (cytosol)
   Genes: 434271.4.704.peg
   MetaNetX MNXR32039

3. 4-Hydroxy-L-threonine synthase (4HTHRS), EC 4.2.3.1
   Water + O-Phospho-4-hydroxy-L-threonine -> 4-Hydroxy-L-threonine + hydrogenphosphate  (cytosol)
   Genes: APJL_RS07630 or APJL_RS01420 or WP_005605400.1 or WP_005603522.1
   MetaNetX MNXR239

4. Pyridoxine biosynthesis glutamine amidotransferase (PLPS), EC 2.4.2.-
   Glyceraldehyde 3-phosphate + L-glutamine + D-ribulose 5-phosphate(2-) -> L-glutamate + 3 Water + proton + hydrogenphosphate + Pyridoxal 5-phosphate  (cytosol)
   Genes: APJL_RS02760 or APJL_RS02755
   MetaNetX MNXR79873

5. Pyridoxal 5-Phosphate Phosphatase (PYDXPP), EC 3.1.3.74
   Water + Pyridoxal 5-phosphate -> hydrogenphosphate + Pyridoxal  (cytosol)
   Genes: 434271.4.492_16.peg
   Rhea 20536; KEGG R00173; MetaNetX MNXR103368

6. Pyridoxal Kinase (PYDXK), EC 2.7.1.35
   ATP + Pyridoxal -> ADP + proton + Pyridoxal 5-phosphate  (cytosol)
   Genes: 434271.4.1503_11.peg
   Rhea 10227; KEGG R00174; MetaNetX MNXR103361

7. Pyridoxamine Kinase (PYDAMK), EC 2.7.1.35
   ATP + Pyridoxamine -> ADP + proton + Pyridoxamine 5-phosphate  (cytosol)
   Genes: APJL_RS07555 or (APJL_RS01295 or thrB [WP_005596106.1])
   Rhea 25107; KEGG R02493; MetaNetX MNXR103357

8. Pyridoxamine 5-Phosphate Oxidase (PYAM5POr), EC 1.4.3.5
   Water + O2 + Pyridoxamine 5-phosphate -> Hydrogen peroxide + Ammonium + Pyridoxal 5-phosphate  (cytosol)
   Genes: APJL_RS10390
   MetaNetX MNXR84084

9. Pyridoxine Kinase (PYDXNK), EC 2.7.1.35
   ATP + Pyridoxine -> ADP + proton + Pyridoxine 5-phosphate  (cytosol)
   Genes: APJL_RS07555 or (thrB [WP_005596106.1] or APJL_RS01295)
   Rhea 25111; KEGG R01909; MetaNetX MNXR103362

10. Pyridoxine 5-Phosphate Oxidase (PDX5PO), EC 1.4.3.5
   O2 + Pyridoxine 5-phosphate -> Hydrogen peroxide + Pyridoxal 5-phosphate  (cytosol)
   Genes: 434271.4.2049.peg
   MetaNetX MNXR4138

11. pyridoxine 5-phosphate oxidase (anaerboic (PDX5PO2), EC 1.4.3.5
   Nicotinamide adenine dinucleotide + Pyridoxine 5-phosphate -> proton + Nicotinamide adenine dinucleotide - reduced + Pyridoxal 5-phosphate  (cytosol)

Genes: APJL_RS07630, APJL_RS01420, WP_005605400.1, WP_005603522.1, 434271.4.704.peg, 434271.4.2049.peg, 434271.4.1467_4.peg, APJL_RS02760, APJL_RS02755, APJL_RS10390, APJL_RS07555, APJL_RS01295, thrB, 434271.4.1503_11.peg, 434271.4.492_16.peg